BiGGr 562_59170, a genome-scale metabolic model of Escherichia coli (genome 562.59170): subsystems with one or two reactions
The model file names no subsystems; reactions are grouped by the subsystem or pathway that their identifiers have in BiGG, VMH, KEGG or MetaCyc, so a group may be only a fragment of its pathway.

Inorganic polyphosphates metabolism
1. inorganic diphosphatase
   H2O + diphosphate(3-) => hydron + 2 phosphate  (cytosol)
   Genes: PCLCEADO_03878 or PCLCEADO_04098 or PCLCEADO_02345

Vitamins & Cofactor Biosynthesis
1. malate dehydrogenase, EC 1.1.1.299, 1.1.1.37
   (S)-malate(2-) + NAD(1-) <=> hydron + NADH(2-) + oxaloacetate(2-)  (cytosol)
   Genes: PCLCEADO_03355

Nicotinate and nicotinamide metabolism
1. NAD diphosphatase, EC 3.6.1.22, 3.6.1.9
   H2O + NAD(1-) => adenosine 5'-monophosphate(2-) + 2 hydron + NMN(-)  (cytosol)
   Genes: PCLCEADO_02586 or PCLCEADO_04184

Cell Wall/Membrane/Envelope Metabolism
1. UDP-N-acetylglucosamine 1-carboxyvinyltransferase
   phosphonatoenolpyruvate + UDP-N-acetyl-alpha-D-glucosamine(2-) => phosphate + UDP-N-acetyl-3-O-(1-carboxylatovinyl)-alpha-D-glucosamine(3-)  (cytosol)
   Genes: PCLCEADO_03396

Folate biosynthesis
1. 6-hydroxymethyl-dihydropterin pyrophosphokinase
   2-amino-6-(hydroxymethyl)-7,8-dihydropteridin-4-ol + ATP(4-) => (2-amino-4-hydroxy-7,8-dihydropteridin-6-yl)methyl diphosphate(3-) + adenosine 5'-monophosphate(2-) + hydron  (cytosol)
   Genes: PCLCEADO_02051

Nucleotides and nucleic acids
1. uricase, EC 1.7.3.3
   2 H2O + dioxygen + 7H-purine-2,6,8-triol => 1-(5-hydroxy-2-oxo-2,3-dihydroimidazol-4-yl)urea + CO2 + hydrogen peroxide  (cytosol)

Carbohydrate Metabolism
1. Phosphofructokinase
   ATP(4-) + D-tagatopyranose 1-phosphate(2-) => ADP(3-) + hydron + D-tagatofuranose 1,6-bisphosphate(4-)  (cytosol)
   Genes: PCLCEADO_02671

Pyrimidine metabolism
1. aspartate carbamoyltransferase, EC 2.1.3.2
   L-aspartate(1-) + carbamoyl phosphate(2-) => N-carbamoyl-L-aspartate(2-) + hydron + phosphate  (cytosol)
   Genes: (PCLCEADO_02328 and PCLCEADO_02327) or PCLCEADO_02327

Amino Acid Metabolism
1. threonine synthase
   H2O + O-phosphonato-L-homoserine(2-) => phosphate + L-threonine zwitterion  (cytosol)
   Genes: PCLCEADO_02196
2. histidinol-phosphatase
   H2O + L-histidinol phosphate(1-) => L-histidinol(1+) + phosphate  (cytosol)
   Genes: PCLCEADO_00143

Glycine, serine and threonine metabolism
1. betaine-aldehyde dehydrogenase, EC 1.2.1.8
   betaine aldehyde + H2O + NAD(1-) => glycine betaine + 2 hydron + NADH(2-)  (cytosol)
   Genes: PCLCEADO_01896

Alternate Carbon and Nitrogen source, Amines and Polyamines Metabolism
1. betaine-aldehyde dehydrogenase, EC 1.2.1.8
   betaine aldehyde + H2O + NADP(3-) => glycine betaine + 2 hydron + NADPH(4-)  (cytosol)
   Genes: PCLCEADO_01896

Galactose metabolism
1. a-galactosidase (melibiose), EC 3.2.1.20, 3.2.1.22
   H2O + melibiose => alpha-D-galactose + D-glucopyranose  (cytosol)
   Genes: PCLCEADO_02461

Amino acids and related molecules
1. phosphoribosyl-AMP cyclohydrolase, EC 3.5.4.19
   H2O + 1-(5-phosphonato-beta-D-ribosyl)-5'-AMP(4-) => 1-(5-phospho-beta-D-ribosyl)-5-[(5-phospho-beta-D-ribosylamino)methylideneamino]imidazole-4-carboxamide(4-)  (cytosol)
   Genes: PCLCEADO_00139

ROS Detoxification
1. catalase, EC 1.11.1.21, 1.11.1.6
   2 hydrogen peroxide => 2 H2O + dioxygen  (cytosol)
   Genes: PCLCEADO_00434 or PCLCEADO_02641

Other Amino Acid Metabolism
1. choline dehydrogenase, EC 1.1.1, 1.1.1.1
   choline + NAD(1-) => betaine aldehyde + hydron + NADH(2-)  (cytosol)
   Genes: PCLCEADO_01897

Carbohydrates and related molecules
1. gluconokinase, EC 2.7.1.12
   ATP(4-) + D-gluconate => 6-phosphonatooxy-D-gluconate + ADP(3-) + hydron  (cytosol)
   Genes: PCLCEADO_03171
2. tartronate semialdehyde reductase, EC 1.1.1, 1.1.1.60
   2-hydroxy-3-oxopropanoate + hydron + NADH(2-) <=> D-glycerate + NAD(1-)  (cytosol)
   Genes: PCLCEADO_01703 or PCLCEADO_03462

Alternate Carbon
1. Trans-aconitate methyltransferase, EC 2.1.1.144
   trans-aconitate(3-) + (S)-S-adenosyl-L-methionine => (2E)-3-(methoxycarbonyl)pent-2-enedioate(2-) + S-adenosyl-L-homocysteine zwitterion  (cytosol)
   Genes: PCLCEADO_00622
2. aconitate isomerase (spontaneous), EC 5.3.3.7
   trans-aconitate(3-) <=> cis-aconitate(3-)  (cytosol)
   Genes: none (spontaneous)

Biomass and maintenance functions
1. ATP maintenance requirement, EC 3.6.1.15, 3.6.1.3, 3.6.1.5
   ATP(4-) + H2O => ADP(3-) + hydron + phosphate  (cytosol)

Benzoate degradation
1. 3-oxoadipyl-CoA thiolase, EC 2.3.1.16, 2.3.1.174
   coenzyme A(4-) + 3-oxoadipyl-CoA(5-) => acetyl-CoA(4-) + succinyl-CoA(5-)  (cytosol)
   Genes: PCLCEADO_00746

Glutathione metabolism
1. glutathione peridoxase, EC 1.11.1.9
   2 glutathionate(1-) + hydrogen peroxide => glutathione disulfide(2-) + 2 H2O  (cytosol)
   Genes: PCLCEADO_00455

Vitamin B6 metabolism
1. Pyridoxine:NADP+4-oxidoreductase, EC 1.1.1.65
   NADP(3-) + pyridoxine => hydron + NADPH(4-) + pyridoxal  (cytosol)
   Genes: PCLCEADO_00742